Cardiolipin Biosynthesis CL(13:0/i-13:0/i-15:0/18:2(9Z,11Z)) (SMP0197270)

Organism: Homo sapiens
Category: Metabolite Pathway / Metabolic

Description
Cardiolipin (CL) is an important component of the inner mitochondrial membrane where it constitutes about 20% of the total lipid composition. It is essential for the optimal function of numerous enzymes that are involved in mitochondrial energy metabolism (Wikipedia). Cardiolipin biosynthesis occurs mainly in the mitochondria, but there also exists an alternative synthesis route for CDP-diacylglycerol that takes place in the endoplasmic reticulum. This second route may supplement this pathway. All membrane-localized enzymes are coloured dark green in the image. First, dihydroxyacetone phosphate (or glycerone phosphate) from glycolysis is used by the cytosolic enzyme glycerol-3-phosphate dehydrogenase [NAD(+)] to synthesize sn-glycerol 3-phosphate. Second, the mitochondrial outer membrane enzyme glycerol-3-phosphate acyltransferase esterifies an acyl-group to the sn-1 position of sn-glycerol 3-phosphate to form 1-acyl-sn-glycerol 3-phosphate (lysophosphatidic acid or LPA). Third, the enzyme 1-acyl-sn-glycerol-3-phosphate acyltransferase converts LPA into phosphatidic acid (PA or 1,2-diacyl-sn-glycerol 3-phosphate) by esterifying an acyl-group to the sn-2 position of the glycerol backbone. PA is then transferred to the inner mitochondrial membrane to continue cardiolipin synthesis. Fourth, magnesium-dependent phosphatidate cytidylyltransferase catalyzes the conversion of PA into CDP-diacylglycerol. Fifth, CDP-diacylglycerol--glycerol-3-phosphate 3-phosphatidyltransferase synthesizes phosphatidylglycerophosphate (PGP). Sixth, phosphatidylglycerophosphatase and protein-tyrosine phosphatase dephosphorylates PGP to form phosphatidylglycerol (PG). Last, cardiolipin synthase catalyzes the synthesis of cardiolipin by transferring a phosphatidyl group from a second CDP-diacylglycerol to PG. It requires a divalent metal cation cofactor.

Reactions among these elements
1. Dihydroxyacetone phosphate + NADH => Glycerol 3-phosphate + NAD; catalyst: Glycerol-3-phosphate dehydrogenase [NAD(+)], cytoplasmic (GPD1)

Proteins
Glycerol-3-phosphate dehydrogenase [NAD(+)], cytoplasmic (GPD1, P21695); 1-Acyl-sn-glycerol-3-phosphate acyltransferase epsilon (AGPAT5, Q9NUQ2); Phosphatidate cytidylyltransferase 2 (CDS2, O95674); CDP-diacylglycerol--glycerol-3-phosphate 3-phosphatidyltransferase, mitochondrial (PGS1, Q32NB8); Phosphatidylglycerophosphatase and protein-tyrosine phosphatase 1 (PTPMT1, Q8WUK0); Cardiolipin synthase (CRLS1, Q9UJA2); Glycerol-3-phosphate acyltransferase

Genes in the diagram
GPAM

Metabolites
CDP-DG(i-15:0/18:2(9Z,11Z)); Coenzyme A; Cytidine monophosphate; Cytidine triphosphate; Dihydroxyacetone phosphate; Glycerol 3-phosphate; Hydrogen Ion; Isotridecanoyl-CoA; NAD; NADH; PG(16:0/16:0); Phosphate; Pyrophosphate; Tridecanoyl-CoA; Water

References
PMID 16678169, PMID 21173190, PMID 22409430, PMID 16460752, PMID 24549054, PMID 7772607, PMID 14702039, PMID 17974005